Path2Models BMID000000142218: Sulfur metabolism
Organism: Streptococcus pneumoniae SPN994038
3 reactions and 3 genes.
The model assigns no subsystems; reactions are grouped by the KEGG pathway of their KEGG reaction, so a group may be only a fragment of its pathway. Arrows are two-way because the pipeline did not curate directions.

1. O3-acetyl-L-serine:hydrogen-sulfide 2-amino-2-carboxyethyltransferase, EC 2.5.1.47, 2.5.1.49, 2.5.1.65, 4.2.99.8
   acetate + L-cysteine zwitterion ⇌ O-acetyl-L-serine zwitterion + hydrogen sulfide  (intracellular)
   Genes: SPN994038_19440

2. acetyl-CoA:L-serine O-acetyltransferase, EC 2.3.1.30
   CoA + O-acetyl-L-serine zwitterion ⇌ acetyl-CoA(4-) + L-serine  (intracellular)
   Genes: SPN994038_05310

3. Succinyl-CoA:L-homoserine O-succinyltransferase, EC 2.3.1.46
   CoA + O-succinyl-L-homoserinate(1-) ⇌ L-homoserine zwitterion + succinyl-CoA(5-)  (intracellular)
   Genes: SPN994038_13730

Genes: SPN994038_19440, SPN994038_05310, SPN994038_13730